Oliveira2022 - GSM Model of the Xylella fastidiosa’s_iMS508 (dfasasfa/Xyllela-ecModel-from-GECKO): Citrate cycle (TCA cycle)
Organism: an organism or community that the file does not name
12 reactions and 20 genes.

- Isocitrate <=> cis-Aconitate + H2O in the cytoplasm. Isocitrate<=>cis-Aconitate+H2O (EC 4.2.1.3), encoded by B9J09_RS01290 or B9J09_RS01305 or B9J09_RS08440.
- Citrate <=> cis-Aconitate + H2O in the cytoplasm. Citrate<=>cis-Aconitate+H2O (EC 4.2.1.3), encoded by B9J09_RS01290 or B9J09_RS01305 or B9J09_RS08440.
- (S)-Malate <=> Fumarate + H2O in the cytoplasm. (S)-Malate<=>Fumarate+H2O (EC 4.2.1.2), encoded by B9J09_RS07090 or B9J09_RS05675.
- Succinate + FAD <=> Fumarate + FADH2 in the cytoplasm. Succinate+FAD<=>Fumarate+FADH2 (EC 1.3.5.1), encoded by B9J09_RS09305 and B9J09_RS09295 and B9J09_RS09290.
- NADP+ + Isocitrate <=> Oxalosuccinate + NADPH + H+ in the cytoplasm. Isocitrate+NADP+<=>Oxalosuccinate+NADPH+H+ (EC 1.1.1.42), encoded by B9J09_RS11530.
- Oxalosuccinate <=> CO2 + 2-Oxoglutarate in the cytoplasm. Oxalosuccinate<=>2-Oxoglutarate+CO2 (EC 1.1.1.42), encoded by B9J09_RS11530.
- Isocitrate + NAD+ <=> CO2 + NADH + H+ + 2-Oxoglutarate in the cytoplasm. Isocitrate+NAD+<=>2-Oxoglutarate+CO2+NADH+H+ (EC 1.1.1.286, 1.1.1.41), encoded by B9J09_RS11085.
- CoA + NAD+ + 2-Oxoglutarate <=> Succinyl-CoA + CO2 + NADH + H+ in the cytoplasm. 2-Oxoglutarate+CoA+NAD+<=>Succinyl-CoA+CO2+NADH+H+ (EC 2.3.1.61, 1.2.4.2, 1.8.1.4), encoded by (B9J09_RS07110 and B9J09_RS07115 and B9J09_RS10170) or (B9J09_RS07110 and B9J09_RS07115 and B9J09_RS07125).
- Succinate + CoA + ATP <=> Succinyl-CoA + ADP + Orthophosphate in the cytoplasm. ATP+Succinate+CoA<=>ADP+Orthophosphate+Succinyl-CoA (EC 6.2.1.5), encoded by B9J09_RS10855 and sucD.
- CoA + NAD+ + Pyruvate => CO2 + NADH + H+ + Acetyl-CoA in the cytoplasm. Pyruvate+CoA+NAD+=>Acetyl-CoA+CO2+NADH+H+ (EC 2.3.1.12, 1.2.4.1, 1.8.1.4), encoded by (B9J09_RS02605 and B9J09_RS10170 and B9J09_RS10165) or (B9J09_RS02605 and B9J09_RS07125 and B9J09_RS10165).
- Oxaloacetate + H2O + Acetyl-CoA => CoA + Citrate in the cytoplasm. Acetyl-CoA+H2O+Oxaloacetate=>Citrate+CoA (EC 2.3.3.16), encoded by gltA.
- (S)-Malate + NAD+ <=> Oxaloacetate + NADH + H+ in the cytoplasm. (S)-Malate+NAD+<=>Oxaloacetate+NADH+H+ (EC 1.1.1.299, 1.1.1.37), encoded by B9J09_RS08665.

Genes: B9J09_RS01290, B9J09_RS01305, B9J09_RS08440, B9J09_RS11530, gltA, B9J09_RS07090, B9J09_RS05675, B9J09_RS09305, B9J09_RS09295, B9J09_RS09290, B9J09_RS02605, B9J09_RS10170, B9J09_RS10165, B9J09_RS07125, B9J09_RS11085, B9J09_RS07110, B9J09_RS07115, B9J09_RS10855, sucD, B9J09_RS08665